Mada85 (Talon-Jost/SynCom): L-tryptophan biosynthesis
Organism: an organism or community that the file does not name
7 reactions and 8 genes.

reaction | equation | compartment | EC | gene rule | PMID
chorismate pyruvate-lyase (amino-accepting; anthranilate-forming) | NH3 + Chorismate -> H2O + H+ + Pyruvate + Anthranilate | cytosol | 4.1.3.27 | gnl_DSMZ_unitig_0_quiver_consensus_1813504_1812131 and gnl_DSMZ_unitig_0_quiver_consensus_24224_24841 | -
N-(5-Phospho-D-ribosyl)anthranilate:pyrophosphate phosphoribosyl-transferase | PRPP + Anthranilate -> PPi + H+ + N-5-phosphoribosyl-anthranilate | cytosol | 2.4.2.18 | gnl_DSMZ_unitig_0_quiver_consensus_1380428_1381453 | -
N-(5-Phospho-beta-D-ribosyl)anthranilate ketol-isomerase | N-5-phosphoribosyl-anthranilate <-> 1-(2-carboxyphenylamino)-1-deoxyribulose 5-phosphate | cytosol | 5.3.1.24 | gnl_DSMZ_unitig_0_quiver_consensus_1910186_1909455 | -
1-(2-Carboxyphenylamino)-1-deoxy-D-ribulose-5-phosphate carboxy-lyase(cyclizing) | H+ + 1-(2-carboxyphenylamino)-1-deoxyribulose 5-phosphate -> H2O + CO2 + Indoleglycerol phosphate | cytosol | 4.1.1.48 | gnl_DSMZ_unitig_0_quiver_consensus_1811450_1810677 | -
(1S,2R)-1-C-(indol-3-yl)glycerol 3-phosphate D-glyceraldehyde-3-phosphate-lyase | Indoleglycerol phosphate <-> indol + Glyceraldehyde3-phosphate | cytosol | 4.2.1.20 | gnl_DSMZ_unitig_0_quiver_consensus_1809436_1808711 and gnl_DSMZ_unitig_0_quiver_consensus_1810620_1809463 | -
L-serine hydro-lyase (adding indole; L-tryptophan-forming) | L-Serine + indol -> H2O + L-Tryptophan | cytosol | 4.2.1.20 | gnl_DSMZ_unitig_0_quiver_consensus_1809436_1808711 and gnl_DSMZ_unitig_0_quiver_consensus_1810620_1809445 | -
Chorismate pyruvate-lyase (amino-accepting) | L-Glutamine + Chorismate -> H+ + Pyruvate + L-Glutamate + Anthranilate | cytosol | 4.1.3.27 | gnl_DSMZ_unitig_0_quiver_consensus_1813504_1812131 and gnl_DSMZ_unitig_0_quiver_consensus_24224_24841 | -